A KEGG organism pathway
Organism: Candidatus Brevifilum fermentans (Prokaryotes > Bacteria > Chloroflexota > Brevifilum)
Derived from the reference map by orthology, which does not show that the pathway is active here.
Only part of this genome's gene assignments is listed here.

Reaction sequence 1:
1. Tetrahydrofolate => 5,10-Methylenetetrahydrofolate. 5,10-Methylenetetrahydrofolate + Glycine + H2O <=> Tetrahydrofolate + L-Serine (R00945, EC 2.1.2.1). Catalysed by glycine hydroxymethyltransferase: glyA_gcvT (CFX1CAM_1555).
2. 5,10-Methylenetetrahydrofolate <=> 5,10-Methenyltetrahydrofolate. 5,10-Methylenetetrahydrofolate + NADP+ <=> 5,10-Methenyltetrahydrofolate + NADPH (R01220, EC 1.5.1.5). Catalysed by methylenetetrahydrofolate dehydrogenase (NADP+) / methenyltetrahydrofolate cyclohydrolase: folD (CFX1CAM_0195).
3. 5,10-Methenyltetrahydrofolate <=> 10-Formyltetrahydrofolate. 5,10-Methenyltetrahydrofolate + H2O <=> 10-Formyltetrahydrofolate + H+ (R01655, EC 3.5.4.9). Catalysed by methylenetetrahydrofolate dehydrogenase (NADP+) / methenyltetrahydrofolate cyclohydrolase: folD.
4. 10-Formyltetrahydrofolate => Tetrahydrofolate. Tetrahydrofolate + Formate + ATP <=> ADP + Orthophosphate + 10-Formyltetrahydrofolate (R00943, EC 6.3.4.3). Catalysed by formate--tetrahydrofolate ligase: fhs (CFX1CAM_0631).

Reaction sequence 2 (genes listed for only part of it):
1. 5-Amino-6-(1-D-ribitylamino)uracil => 5-Amino-5-(4-hydroxybenzyl)-6-(D-ribitylimino)-5,6-dihydrouracil. Reaction R12161.
2. 5-Amino-5-(4-hydroxybenzyl)-6-(D-ribitylimino)-5,6-dihydrouracil => 7,8-Didemethyl-8-hydroxy-5-deazariboflavin. Reaction R12162.
3. New starting compound: (2S)-2-Phospholactate => (2S)-Lactyl-2-diphospho-5'-guanosine. (2S)-2-Phospholactate + GTP <=> (2S)-Lactyl-2-diphospho-5'-guanosine + Diphosphate (R09397, EC 2.7.7.68). Catalysed by 2-phospho-L-lactate/phosphoenolpyruvate guanylyltransferase: cofC (CFX1CAM_1028).
4. (2S)-Lactyl-2-diphospho-5'-guanosine + 7,8-Didemethyl-8-hydroxy-5-deazariboflavin => Coenzyme F420-0. 7,8-Didemethyl-8-hydroxy-5-deazariboflavin + (2S)-Lactyl-2-diphospho-5'-guanosine <=> Coenzyme F420-0 + GMP (R09398, EC 2.7.8.28). Catalysed by LPPG:FO 2-phospho-L-lactate transferase: cofD (CFX1CAM_1027).
5. Coenzyme F420-0 => Coenzyme F420-1. Coenzyme F420-0 + GTP + L-Glutamate <=> Coenzyme F420-1 + GDP + Orthophosphate (R09399, EC 6.3.2.31). Catalysed by coenzyme F420-0:L-glutamate ligase / coenzyme F420-1:gamma-L-glutamate ligase: cofE (CFX1CAM_1025).
6. Coenzyme F420-1 => Coenzyme F420. Coenzyme F420-1 + GTP + L-Glutamate <=> Coenzyme F420 + GDP + Orthophosphate (R09400, EC 6.3.2.34). Catalysed by coenzyme F420-0:L-glutamate ligase / coenzyme F420-1:gamma-L-glutamate ligase: cofE.

Reaction sequence 3 (genes listed for only part of it):
1. GTP => (8S)-3',8-Cyclo-7,8-dihydroguanosine 5'-triphosphate. GTP + S-Adenosyl-L-methionine + Reduced acceptor <=> (8S)-3',8-Cyclo-7,8-dihydroguanosine 5'-triphosphate + 5'-Deoxyadenosine + L-Methionine + Acceptor (R09394, EC 4.1.99.22). Catalysed by GTP 3',8-cyclase: moaA (CFX1CAM_0493).
2. (8S)-3',8-Cyclo-7,8-dihydroguanosine 5'-triphosphate => Precursor Z. (8S)-3',8-Cyclo-7,8-dihydroguanosine 5'-triphosphate + H2O <=> Precursor Z + Diphosphate (R11372, EC 4.6.1.17). Catalysed by cyclic pyranopterin monophosphate synthase: moaC (CFX1CAM_0494).
3. Precursor Z => Molybdopterin. Reaction R09395.
4. Molybdopterin => Adenylated molybdopterin. ATP + Molybdopterin <=> Diphosphate + Adenylated molybdopterin (R09726, EC 2.7.7.75). Catalysed by molybdopterin adenylyltransferase: CFX1CAM_0491.
5. Adenylated molybdopterin => Molybdoenzyme molybdenum cofactor. Adenylated molybdopterin + Molybdate <=> Molybdoenzyme molybdenum cofactor + AMP + H2O (R09735, EC 2.10.1.1). Catalysed by molybdopterin molybdotransferase: CFX1CAM_0495, CFX1CAM_0496.

Reaction sequence 4 (genes listed for only part of it):
1. UMP <=> UDP. ATP + UMP <=> ADP + UDP (R00158, EC 2.7.4.22). Catalysed by uridylate kinase: pyrH (CFX1CAM_0026).
2. UDP <=> UTP. Reaction R00156.
3. UTP => CTP. ATP + UTP + Ammonia <=> ADP + Orthophosphate + CTP (R00571, EC 6.3.4.2). Catalysed by CTP synthase: pyrG (CFX1CAM_0303). Alternatively: ATP + UTP + L-Glutamine + H2O <=> ADP + Orthophosphate + CTP + L-Glutamate (R00573, EC 6.3.4.2). Catalysed by CTP synthase: pyrG.
4. CTP <=> CDP. Reaction R00570.

Reaction sequence 5 (genes listed for only part of it):
1. Pantothenate => D-4'-Phosphopantothenate. ATP + Pantothenate <=> ADP + D-4'-Phosphopantothenate (R03018, EC 2.7.1.33). Catalysed by type II pantothenate kinase: CFX1CAM_1787.
2. D-4'-Phosphopantothenate => (R)-4'-Phosphopantothenoyl-L-cysteine. Reaction R04230 or R04231.
3. (R)-4'-Phosphopantothenoyl-L-cysteine => Pantetheine 4'-phosphate. Reaction R03269.
4. Pantetheine 4'-phosphate => Dephospho-CoA. ATP + Pantetheine 4'-phosphate <=> Diphosphate + Dephospho-CoA (R03035, EC 2.7.7.3). Catalysed by pantetheine-phosphate adenylyltransferase: coaD (CFX1CAM_1575).
5. Dephospho-CoA => CoA. ATP + Dephospho-CoA <=> ADP + CoA (R00130, EC 2.7.1.24). Catalysed by dephospho-CoA kinase: CFX1CAM_1853.

Reaction sequence 6 (genes listed for only part of it):
1. Octanoyl-[acp] => [Lipoyl-carrier protein E2]-N6-octanoyl-L-lysine. Reaction R12427.
2. [Lipoyl-carrier protein E2]-N6-octanoyl-L-lysine => Enzyme N6-(dihydrolipoyl)lysine. [Lipoyl-carrier protein E2]-N6-octanoyl-L-lysine + [Fe-S] cluster scaffold protein carrying a [4Fe-4S]2+ cluster + 2 S-Adenosyl-L-methionine + 2 Reduced [2Fe-2S] ferredoxin + 8 H+ <=> Enzyme N6-(dihydrolipoyl)lysine + [Fe-S] cluster scaffold protein + 2 Hydrogen sulfide + 4 Fe2+ + 2 L-Methionine + 2 5'-Deoxyadenosine + 2 Oxidized [2Fe-2S] ferredoxin (R12423, EC 2.8.1.8). Catalysed by lipoyl synthase: lipA (CFX1CAM_1669).
3. From the substrate of step 1: Octanoyl-[acp] => [Glycine cleavage system H]-N6-octanoyl-L-lysine. Octanoyl-[acp] + Glycine cleavage system H <=> [Glycine cleavage system H]-N6-octanoyl-L-lysine + Acyl-carrier protein (R12428, EC 2.3.1.181). Catalysed by lipoyl(octanoyl) transferase: lipM (CFX1CAM_1671).
4. [Glycine cleavage system H]-N6-octanoyl-L-lysine => Dihydrolipoylprotein. [Glycine cleavage system H]-N6-octanoyl-L-lysine + [Fe-S] cluster scaffold protein carrying a [4Fe-4S]2+ cluster + 2 S-Adenosyl-L-methionine + 2 Reduced [2Fe-2S] ferredoxin + 8 H+ <=> Dihydrolipoylprotein + [Fe-S] cluster scaffold protein + 2 Hydrogen sulfide + 4 Fe2+ + 2 L-Methionine + 2 5'-Deoxyadenosine + 2 Oxidized [2Fe-2S] ferredoxin (R12424, EC 2.8.1.8). Catalysed by lipoyl synthase: lipA.

Further reactions:
L-Glutamate => L-Glutamyl-tRNA(Glu). tRNA(Glu) + L-Glutamate + ATP <=> L-Glutamyl-tRNA(Glu) + Diphosphate + AMP (R05578, EC 6.1.1.17). Catalysed by glutamyl-tRNA synthetase: gltX (CFX1CAM_1846).
Uroporphyrinogen III => Coproporphyrinogen III. Uroporphyrinogen III <=> Coproporphyrinogen III + 4 CO2 (R03197, EC 4.1.1.37). Catalysed by uroporphyrinogen decarboxylase: CFX1CAM_1368.
3-Ketoglutaryl-[acp] methyl ester => 3-Hydroxyglutaryl-[acp] methyl ester. 3-Ketoglutaryl-[acp] methyl ester + NADPH + H+ <=> 3-Hydroxyglutaryl-[acp] methyl ester + NADP+ (R10116, EC 1.1.1.100). Catalysed by 3-oxoacyl-[acyl-carrier protein] reductase: CFX1CAM_0836, fabG (CFX1CAM_1305).
3-Ketopimeloyl-[acp] methyl ester => 3-Hydroxypimeloyl-[acp] methyl ester. 3-Ketopimeloyl-[acp] methyl ester + NADPH + H+ <=> 3-Hydroxypimeloyl-[acp] methyl ester + NADP+ (R10120, EC 1.1.1.100). Catalysed by 3-oxoacyl-[acyl-carrier protein] reductase: CFX1CAM_0836, fabG.
Riboflavin => FMN. ATP + Riboflavin <=> ADP + FMN (R00549, EC 2.7.1.26). Catalysed by riboflavin kinase / FMN adenylyltransferase: ribF (CFX1CAM_0712).
FMN => FAD. ATP + FMN <=> Diphosphate + FAD (R00161, EC 2.7.7.2). Catalysed by riboflavin kinase / FMN adenylyltransferase: ribF.
Cob(II)yrinate a,c diamide => Adenosyl cobyrinate a,c diamide. 2 ATP + 2 Cob(II)yrinate a,c diamide + [Reduced NADPH---hemoprotein reductase] <=> 2 Triphosphate + 2 Adenosyl cobyrinate a,c diamide + [Oxidized NADPH---hemoprotein reductase] (R12184, EC 2.5.1.17). Catalysed by cob(I)alamin adenosyltransferase: CFX1CAM_1512.
L-Formylkynurenine => L-Kynurenine. L-Formylkynurenine + H2O <=> Formate + L-Kynurenine (R01959, EC 3.5.1.9). Catalysed by arylformamidase: CFX1CAM_1393.
Nicotinate D-ribonucleotide => Deamino-NAD+. ATP + Nicotinate D-ribonucleotide <=> Diphosphate + Deamino-NAD+ (R03005, EC 2.7.7.18). Catalysed by nicotinate-nucleotide adenylyltransferase: nadD (CFX1CAM_1764).
Deamino-NAD+ => NAD+. ATP + Deamino-NAD+ + Ammonia <=> AMP + Diphosphate + NAD+ (R00189, EC 6.3.1.5). Catalysed by NAD+ synthase: nadE (CFX1CAM_2211).
D-Fructose 6-phosphate => D-Mannose 6-phosphate. D-Mannose 6-phosphate <=> D-Fructose 6-phosphate (R00772, EC 5.3.1.8). Catalysed by mannose-6-phosphate isomerase: pmi (CFX1CAM_1360).
7,8-Dihydroneopterin => 6-(Hydroxymethyl)-7,8-dihydropterin. 7,8-Dihydroneopterin <=> Glycolaldehyde + 6-(Hydroxymethyl)-7,8-dihydropterin (R03504, EC 4.1.2.25). Catalysed by 7,8-dihydroneopterin aldolase/epimerase/oxygenase: CFX1CAM_1059.
6-(Hydroxymethyl)-7,8-dihydropterin => Dihydropteroate. 6-(Hydroxymethyl)-7,8-dihydropterin + 4-Aminobenzoate <=> Dihydropteroate + H2O (R03066, EC 2.5.1.15). Catalysed by dihydropteroate synthase: folP (CFX1CAM_2195).
6-Hydroxymethyl-7,8-dihydropterin diphosphate => Dihydropteroate. 6-Hydroxymethyl-7,8-dihydropterin diphosphate + 4-Aminobenzoate <=> Diphosphate + Dihydropteroate (R03067, EC 2.5.1.15). Catalysed by dihydropteroate synthase: folP.
Dihydropteroate => Dihydrofolate. ATP + Dihydropteroate + L-Glutamate <=> ADP + Orthophosphate + Dihydrofolate (R02237, EC 6.3.2.12, 6.3.2.17). Catalysed by dihydrofolate synthase / folylpolyglutamate synthase: folC (CFX1CAM_1578).
UDP-glucose => UDP-glucuronate. UDP-glucose + H2O + 2 NAD+ <=> UDP-glucuronate + 2 NADH + 2 H+ (R00286, EC 1.1.1.22). Catalysed by UDPglucose 6-dehydrogenase: UGD (CFX1CAM_1161).
2-Oxo-3-hydroxy-4-phosphobutanoate <=> O-Phospho-4-hydroxy-L-threonine. O-Phospho-4-hydroxy-L-threonine + 2-Oxoglutarate <=> 2-Oxo-3-hydroxy-4-phosphobutanoate + L-Glutamate (R05085, EC 2.6.1.52). Catalysed by phosphoserine aminotransferase: serC (CFX1CAM_0801).
Thiamine => Thiamin diphosphate. ATP + Thiamine <=> AMP + Thiamin diphosphate (R00619, EC 2.7.6.2). Catalysed by thiamine pyrophosphokinase: thiN (CFX1CAM_0506).
Carbamoyl phosphate => N-Carbamoyl-L-aspartate. Carbamoyl phosphate + L-Aspartate <=> Orthophosphate + N-Carbamoyl-L-aspartate (R01397, EC 2.1.3.2). Catalysed by aspartate carbamoyltransferase catalytic subunit: pyrB (CFX1CAM_0465).
N-Carbamoyl-L-aspartate => (S)-Dihydroorotate. (S)-Dihydroorotate + H2O <=> N-Carbamoyl-L-aspartate (R01993, EC 3.5.2.3). Catalysed by dihydroorotase: CFX1CAM_0466.
(S)-Dihydroorotate => Orotate. (S)-Dihydroorotate + Fumarate <=> Orotate + Succinate (R01867, EC 1.3.98.1). Catalysed by dihydroorotate dehydrogenase (fumarate): CFX1CAM_0325.
(S)-Dihydroorotate => Orotate. (S)-Dihydroorotate + NAD+ <=> Orotate + H+ + NADH (R01869, EC 1.3.1.14). Catalysed by dihydroorotate dehydrogenase electron transfer subunit: pyrK (CFX1CAM_1150); dihydroorotate dehydrogenase (NAD+) catalytic subunit: pyrD (CFX1CAM_1149).
Orotate + 5-Phospho-alpha-D-ribose 1-diphosphate => Orotidine 5'-phosphate. Orotidine 5'-phosphate + Diphosphate <=> Orotate + 5-Phospho-alpha-D-ribose 1-diphosphate (R01870, EC 2.4.2.10). Catalysed by uridine monophosphate synthetase: CFX1CAM_0464.
Orotidine 5'-phosphate => UMP. Orotidine 5'-phosphate <=> UMP + CO2 (R00965, EC 4.1.1.23). Catalysed by uridine monophosphate synthetase: CFX1CAM_0464.
AMP => ADP. ATP + AMP <=> 2 ADP (R00127, EC 2.7.4.3). Catalysed by adenylate kinase: adk (CFX1CAM_0541).
D-Ribose 5-phosphate + D-Glyceraldehyde 3-phosphate + L-Glutamine => Pyridoxal phosphate. D-Ribose 5-phosphate + D-Glyceraldehyde 3-phosphate + L-Glutamine <=> Pyridoxal phosphate + L-Glutamate + 3 H2O + Orthophosphate (R10089, EC 4.3.3.6). Catalysed by pyridoxal 5'-phosphate synthase pdxS subunit: pdxS (CFX1CAM_0229).
GTP => 7,8-Dihydroneopterin 3'-triphosphate. GTP + H2O <=> 7,8-Dihydroneopterin 3'-triphosphate + Formate (R00424, EC 3.5.4.16). Catalysed by GTP cyclohydrolase IA: folE (CFX1CAM_1058).
NAD+ => NADP+. ATP + NAD+ <=> ADP + NADP+ (R00104, EC 2.7.1.23). Catalysed by NAD+ kinase: ppnK (CFX1CAM_0383).
Tetrahydrofolate <=> THF-L-glutamate. ATP + Tetrahydrofolate + L-Glutamate <=> ADP + Orthophosphate + THF-L-glutamate (R00942, EC 6.3.2.17). Catalysed by dihydrofolate synthase / folylpolyglutamate synthase: folC.
UDP-glucuronate <=> UDP-D-galacturonate (R01385, EC 5.1.3.6). Catalysed by UDP-glucuronate 4-epimerase: CFX1CAM_0215.
Enzyme N6-(dihydrolipoyl)lysine <=> Enzyme N6-(lipoyl)lysine. Enzyme N6-(dihydrolipoyl)lysine + NAD+ <=> Enzyme N6-(lipoyl)lysine + NADH + H+ (R07618, EC 1.8.1.4). Catalysed by dihydrolipoyl dehydrogenase: lpd (CFX1CAM_0237).
L-Methionine => S-Adenosyl-L-methionine. Orthophosphate + Diphosphate + S-Adenosyl-L-methionine <=> ATP + L-Methionine + H2O (R00177, EC 2.5.1.6). Catalysed by S-adenosylmethionine synthetase: metK (CFX1CAM_2185).
Nicotinate => Nicotinate D-ribonucleotide. Nicotinate D-ribonucleotide + Diphosphate + ADP + Orthophosphate <=> Nicotinate + 5-Phospho-alpha-D-ribose 1-diphosphate + ATP + H2O + H+ (R01724, EC 6.3.4.21). Catalysed by nicotinate phosphoribosyltransferase: pncB (CFX1CAM_0700).
Cob(I)alamin => Cobamide coenzyme. ATP + Cob(I)alamin <=> Triphosphate + Cobamide coenzyme (R01492, EC 2.5.1.17). Catalysed by cob(I)alamin adenosyltransferase: CFX1CAM_1512.
L-Cysteine => [Enzyme]-S-sulfanylcysteine. [Enzyme]-cysteine + L-Cysteine <=> [Enzyme]-S-sulfanylcysteine + L-Alanine (R07460, EC 2.8.1.7). Catalysed by cysteine desulfurase: iscS (CFX1CAM_1958).
THF-polyglutamate <=> THF-polyglutamate. ATP + THF-polyglutamate(n) + L-Glutamate <=> ADP + Orthophosphate + THF-polyglutamate(n+1) (R04241, EC 6.3.2.17). Catalysed by dihydrofolate synthase / folylpolyglutamate synthase: folC.

Other genes on the map:
CFX1CAM_2175: Folic acid synthesis protein fol1 [Includes: Dihydroneopterin aldolase; 2-amino-4-hydroxy-6-hydroxymethyldihydropteridine pyrophosphokinase; Dihydropteroate synthase] (fragment) [K00950; EC 2.7.6.3]

Name of this pathway: Biosynthesis of cofactors - Candidatus Brevifilum fermentans
KEGG pathway abat01240
Class: Pathway map

Modules complete in this genome:
C1-unit interconversion, prokaryotes (M00140)
